GCA_013304445.1 (dienerlab/2026_strain_course): molybdopterin biosynthesis
Organism: an organism or community that the file does not name
3 reactions and 3 genes.

1. GTP 8,9-lyase (cyclic pyranopterin monophosphate-forming), EC 4.1.99.22
   H2O + GTP -> PPi + H+ + 8-amino-2,12,12-trihydroxy-4,4a,5a,6,9,10,11,11a,12,12a-decahydro-[1,3,2]dioxaphosphinino[4',5':5,6]pyrano[3,2-g]pteridine 2-oxide  (cytosol)
   Genes: JAAITA010000001_1_52

2. RXN-9787, EC 2.8.1.7
   L-Cysteine + a [ThiI sulfur-carrier protein]-L-cysteine -> L-Alanine + a ThiI persulfide  (cytosol)
   Genes: JAAITA010000001_1_342 or JAAITA010000004_1_175

3. RXN-9788, EC 2.8.1.7
   2 Reducedferredoxin + a ThiI persulfide + Adenylated-ThiS-Proteins -> AMP + 2 Oxidizedferredoxin + a [ThiI sulfur-carrier protein]-L-cysteine + C-terminal Gly-NH-CH(2)-C(O)SH residue  (cytosol)
   Genes: JAAITA010000001_1_342 or JAAITA010000004_1_175